AGORA2 Bacillus atrophaeus ATCC 49822 1: Transport, extracellular (part 1 of 2)
Organism: Bacillus atrophaeus ATCC 49822 1
216 reactions and 198 genes.

- 1,2-Diacyl-sn-glycerol (dioctadecanoyl, n-C18:0) [extracellular space] → 1,2-Diacyl-sn-glycerol (dioctadecanoyl, n-C18:0) [cytosol]. 1,2 diacylglycerol transport (extracellular to cytoplasm, n-C18:0), no gene assigned.
- meso-2,6-Diaminoheptanedioate [extracellular space] + H+ [extracellular space] ⇌ meso-2,6-Diaminoheptanedioate [cytosol] + H+ [cytosol]. meso-2,6-Diaminoheptanedioate transport via proton symport, reversible, no gene assigned.
- 3-methyl-2-oxopentanoate [extracellular space] + H+ [extracellular space] ⇌ 3-methyl-2-oxopentanoate [cytosol] + H+ [cytosol]. 3-Methyl-2-oxopentanoate transport via proton symport reversible, no gene assigned.
- 4-Aminobenzoate [extracellular space] + H+ [extracellular space] → 4-Aminobenzoate [cytosol] + H+ [cytosol]. 4-aminobenzoic acid transport via proton symport, no gene assigned.
- 4-hydroxybenzoate [extracellular space] + H+ [extracellular space] ⇌ 4-hydroxybenzoate [cytosol] + H+ [cytosol]. 4-Hydroxybenzoate transport via proton symport, no gene assigned.
- 5-Aminosalicylic Acid (Mesalamine) [extracellular space] ⇌ 5-Aminosalicylic Acid (Mesalamine) [cytosol]. 5-aminosalicylic acid permease, no gene assigned.
- 4-Aminobutanoate [extracellular space] + H+ [extracellular space] ⇌ 4-Aminobutanoate [cytosol] + H+ [cytosol]. Transport of 4-Aminobutyrate  via Proton Symport, Reversible, encoded by g.3133.peg.2826.
- N-Acetyl-5-Aminosalicylic Acid [cytosol] ⇌ N-Acetyl-5-Aminosalicylic Acid [extracellular space]. N-Acetyl-5-Aminosalicylic Acid permease, no gene assigned.
- N-acetyl-D-glucosamine [extracellular space] + Phosphoenolpyruvate [cytosol] → N-acetyl-D-glucosamine 6-phosphate(2-) [cytosol] + Pyruvate [cytosol]. N-Acetyl-D-glucosamine transport via PEP:Pyr PTS (EC 2.7.1.69), encoded by g.3133.peg.3149 and g.3133.peg.3149 and g.3133.peg.1555 and g.3133.peg.1678.
- N-Acetylisoniazid [cytosol] ⇌ N-Acetylisoniazid [extracellular space]. N-Acetylisoniazid permease, no gene assigned.
- (R)-Acetoin [extracellular space] ⇌ (R)-Acetoin [cytosol]. R acetoin diffusion, no gene assigned.
- Acetate [extracellular space] ⇌ Acetate [cytosol]. acetate transporter, no gene assigned.
- Adenosine [extracellular space] + H+ [extracellular space] ⇌ Adenosine [cytosol] + H+ [cytosol]. Adenosine Transport Cnt3, encoded by g.3133.peg.724 or g.3133.peg.892 or g.3133.peg.1590.
- Adenosylcobalamin [extracellular space] + ATP [cytosol] + H2O [cytosol] → Adenosylcobalamin [cytosol] + ADP [cytosol] + H+ [cytosol] + phosphate [cytosol]. Adenosylcobalamin transport via ABC system, encoded by 743710.3.107_55.peg or 743710.3.108_56.peg or 743710.3.109_54.peg or 743710.3.3457_55.peg.
- 2-Oxoglutarate [extracellular space] + H+ [extracellular space] ⇌ 2-Oxoglutarate [cytosol] + H+ [cytosol]. 2-oxoglutarate reversible transport via symport, encoded by g.3133.peg.2555 or (g.3133.peg.2296 or g.3133.peg.1116).
- L-alanyl-L-aspartate [extracellular space] + ATP [cytosol] + H2O [cytosol] → ADP [cytosol] + L-alanyl-L-aspartate [cytosol] + H+ [cytosol] + phosphate [cytosol]. L-alanyl-L-aspartate transport via ABC system, encoded by (g.3133.peg.2786 or g.3133.peg.2556 or g.3133.peg.1223) or (g.3133.peg.2226 or g.3133.peg.2645 or g.3133.peg.1268) or (g.3133.peg.1901 or g.3133.peg.2891 or g.3133.peg.2412 or g.3133.peg.2557) or (g.3133.peg.2490 or g.3133.peg.1431 or g.3133.peg.2926).
- L-alanyl-L-glutamine [extracellular space] + ATP [cytosol] + H2O [cytosol] → ADP [cytosol] + L-alanyl-L-glutamine [cytosol] + H+ [cytosol] + phosphate [cytosol]. L-alanyl-L-glutamine transport via ABC system, encoded by (g.3133.peg.1223 or g.3133.peg.2556 or g.3133.peg.2786) or (g.3133.peg.2226 or g.3133.peg.1268 or g.3133.peg.2645) or (g.3133.peg.1901 or g.3133.peg.2891 or g.3133.peg.2412 or g.3133.peg.2557) or (g.3133.peg.2926 or g.3133.peg.1431 or g.3133.peg.2490).
- L-alanyl-L-glutamate [extracellular space] + ATP [cytosol] + H2O [cytosol] → ADP [cytosol] + L-alanyl-L-glutamate [cytosol] + H+ [cytosol] + phosphate [cytosol]. L-alanyl-L-glutamate transport via ABC system, encoded by (g.3133.peg.2786 or g.3133.peg.2556 or g.3133.peg.1223) or (g.3133.peg.2226 or g.3133.peg.2645 or g.3133.peg.1268) or (g.3133.peg.2891 or g.3133.peg.1901 or g.3133.peg.2557 or g.3133.peg.2412) or (g.3133.peg.1431 or g.3133.peg.2926 or g.3133.peg.2490).
- L-alanylglycine [extracellular space] + ATP [cytosol] + H2O [cytosol] → ADP [cytosol] + L-alanylglycine [cytosol] + H+ [cytosol] + phosphate [cytosol]. L-alanylglycine transport via ABC system, encoded by (g.3133.peg.1223 or g.3133.peg.2556 or g.3133.peg.2786) or (g.3133.peg.2645 or g.3133.peg.1268 or g.3133.peg.2226) or (g.3133.peg.2557 or g.3133.peg.2412 or g.3133.peg.2891 or g.3133.peg.1901) or (g.3133.peg.2490 or g.3133.peg.2926 or g.3133.peg.1431).
- L-alanyl-L-histidine [extracellular space] + ATP [cytosol] + H2O [cytosol] → ADP [cytosol] + L-alanyl-L-histidine [cytosol] + H+ [cytosol] + phosphate [cytosol]. L-alanyl-L-histidine transport via ABC system, encoded by (g.3133.peg.2786 or g.3133.peg.2556 or g.3133.peg.1223) or (g.3133.peg.2645 or g.3133.peg.1268 or g.3133.peg.2226) or (g.3133.peg.2891 or g.3133.peg.1901 or g.3133.peg.2557 or g.3133.peg.2412) or (g.3133.peg.2926 or g.3133.peg.1431 or g.3133.peg.2490).
- L-alanyl-L-leucine [extracellular space] + ATP [cytosol] + H2O [cytosol] → ADP [cytosol] + L-alanyl-L-leucine [cytosol] + H+ [cytosol] + phosphate [cytosol]. L-alanyl-L-leucine transport via ABC system, encoded by (g.3133.peg.1223 or g.3133.peg.2786 or g.3133.peg.2556) or (g.3133.peg.2226 or g.3133.peg.2645 or g.3133.peg.1268) or (g.3133.peg.2891 or g.3133.peg.1901 or g.3133.peg.2557 or g.3133.peg.2412) or (g.3133.peg.2490 or g.3133.peg.2926 or g.3133.peg.1431).
- L-alanine [extracellular space] ⇌ L-alanine [cytosol]. Transport of Alanine via Pat4, encoded by 743710.3.552.peg or 743710.3.1272.peg.
- L-alanyl-L-threonine [extracellular space] + ATP [cytosol] + H2O [cytosol] → ADP [cytosol] + L-alanyl-L-threonine [cytosol] + H+ [cytosol] + phosphate [cytosol]. L-alanyl-L-threonine transport via ABC system, encoded by (g.3133.peg.1223 or g.3133.peg.2556 or g.3133.peg.2786) or (g.3133.peg.2226 or g.3133.peg.2645 or g.3133.peg.1268) or (g.3133.peg.1901 or g.3133.peg.2891 or g.3133.peg.2557 or g.3133.peg.2412) or (g.3133.peg.2490 or g.3133.peg.2926 or g.3133.peg.1431).
- Allantoin [extracellular space] + H+ [extracellular space] ⇌ Allantoin [cytosol] + H+ [cytosol]. Allatoin transport in via proton symport, encoded by g.3133.peg.4060 or g.3133.peg.392.
- Arbutin [extracellular space] + Phosphoenolpyruvate [cytosol] → Arbutin 6-phosphate [cytosol] + Pyruvate [cytosol]. arbutin transport via PEP:Pyr PTS, encoded by g.3133.peg.860 and g.3133.peg.860 and g.3133.peg.1555 and g.3133.peg.860 and g.3133.peg.1678.
- L-arabinose [extracellular space] + ATP [cytosol] + H2O [cytosol] → ADP [cytosol] + L-arabinose [cytosol] + H+ [cytosol] + phosphate [cytosol]. L-arabinose transport via ABC system (EC 3.6.3.17), encoded by (g.3133.peg.798 or g.3133.peg.949) or (g.3133.peg.902 and unknown gene and g.3133.peg.782).
- L-arabinose [extracellular space] + H+ [extracellular space] ⇌ L-arabinose [cytosol] + H+ [cytosol]. L-arabinose transport via proton symport, encoded by g.3133.peg.3940.
- L-arginine [extracellular space] + H+ [extracellular space] → L-arginine [cytosol] + H+ [cytosol]. L arginine transport in via proton symport, encoded by g.3133.peg.854.
- L-arginine [extracellular space] + Ornithine [cytosol] ⇌ L-arginine [cytosol] + Ornithine [extracellular space]. Y+Lat2 Utilized Transport, encoded by 743710.3.88.peg.
- Arsenobetaine [extracellular space] + ATP [cytosol] + H2O [cytosol] → ADP [cytosol] + Arsenobetaine [cytosol] + H+ [cytosol] + phosphate [cytosol]. arsenobetaine transport in via ABC system, encoded by (g.3133.peg.3464 or g.3133.peg.2609) and (g.3133.peg.2792 or g.3133.peg.3464) and (g.3133.peg.3099 or g.3133.peg.2219).
- Arsenobetaine [extracellular space] + H+ [extracellular space] ⇌ Arsenobetaine [cytosol] + H+ [cytosol]. arsenobetaine transport in via proton symport, encoded by g.3133.peg.3957.
- arsenite [extracellular space] ⇌ arsenite [cytosol]. arsenite transport via diffusion, encoded by g.3133.peg.2333.
- arsenate [extracellular space] ⇌ arsenate [cytosol]. Arsenate transport via permease, encoded by g.3133.peg.2333.
- L-aspartate [extracellular space] + H+ [extracellular space] ⇌ L-aspartate [cytosol] + H+ [cytosol]. L-aspartate reversible transport via proton symport, encoded by unknown gene and g.3133.peg.2533.
- (R)-3-hydroxybutyrate [extracellular space] ⇌ (R)-3-hydroxybutyrate [cytosol]. Transport of (R)-3-hydroxybutanoate [extraorganism-cytosol](passive), encoded by g.3133.peg.999.
- ATP [cytosol] + Biotin [extracellular space] + H2O [cytosol] → ADP [cytosol] + Biotin [cytosol] + H+ [cytosol] + phosphate [cytosol]. Biotin transport via ABC system, encoded by 743710.3.245_16.peg.
- ATP [cytosol] + butanesulfonate [extracellular space] + H2O [cytosol] → ADP [cytosol] + butanesulfonate [cytosol] + H+ [cytosol] + phosphate [cytosol]. butanesulfonate transport via ABC system, encoded by g.3133.peg.3814 and g.3133.peg.3676 and g.3133.peg.3296.
- Butyrate [extracellular space] + H+ [extracellular space] → Butyrate [cytosol] + H+ [cytosol]. Butyrate transport via proton symport, no gene assigned.
- calcium(2+) [extracellular space] + H+ [cytosol] → calcium(2+) [cytosol] + H+ [extracellular space]. Calcium transport via proton antiport, irreversible, encoded by g.3133.peg.3759.
- ATP [cytosol] + Cob(I)alamin [extracellular space] + H2O [cytosol] → ADP [cytosol] + Cob(I)alamin [cytosol] + H+ [cytosol] + phosphate [cytosol]. Cob(1)alamin transport via ABC system (EC 3.6.3.33), encoded by g.3133.peg.814 and g.3133.peg.898 and g.3133.peg.718 and unknown gene.
- ATP [cytosol] + Cob(II)alamin [extracellular space] + H2O [cytosol] → ADP [cytosol] + Cob(II)alamin [cytosol] + H+ [cytosol] + phosphate [cytosol]. Cob(II)alamin transport via ABC system, encoded by g.3133.peg.718 and g.3133.peg.898 and g.3133.peg.814.
- ATP [cytosol] + Cadmium [cytosol] + H2O [cytosol] → ADP [cytosol] + Cadmium [extracellular space] + H+ [cytosol] + phosphate [cytosol]. cadmium transport out via ABC system (EC 3.6.3.3, 3.6.3.46), encoded by g.3133.peg.2006 or g.3133.peg.2167 or g.3133.peg.1557.
- cellobiose [extracellular space] + Phosphoenolpyruvate [cytosol] → 6-Phospho-beta-D-glucosyl-(1,4)-D-glucose [cytosol] + Pyruvate [cytosol]. cellobiose transport via PEPPyr PTS, encoded by ((g.3133.peg.2952 or g.3133.peg.4116 or g.3133.peg.30) and (g.3133.peg.2217 or g.3133.peg.824)) or (g.3133.peg.36 or g.3133.peg.2022).
- ATP [cytosol] + L-cysteinylglycine [extracellular space] + H2O [cytosol] → ADP [cytosol] + L-cysteinylglycine [cytosol] + H+ [cytosol] + phosphate [cytosol]. L-cysteinylglycine transport via ABC system, encoded by (g.3133.peg.2786 or g.3133.peg.2556 or g.3133.peg.1223) or (g.3133.peg.2645 or g.3133.peg.1268 or g.3133.peg.2226) or (g.3133.peg.2412 or g.3133.peg.2557 or g.3133.peg.2891 or g.3133.peg.1901) or (g.3133.peg.2926 or g.3133.peg.1431 or g.3133.peg.2490).
- ATP [cytosol] + Choline [extracellular space] + H2O [cytosol] → ADP [cytosol] + Choline [cytosol] + H+ [cytosol] + phosphate [cytosol]. choline transport via ABC system, encoded by (g.3133.peg.3008 or g.3133.peg.3073) and (g.3133.peg.3999 or g.3133.peg.3659) and (g.3133.peg.3175 or g.3133.peg.3235) and (g.3133.peg.3581 or g.3133.peg.3944).
- ATP [cytosol] + Choline sulfate [extracellular space] + H2O [cytosol] → ADP [cytosol] + Choline sulfate [cytosol] + H+ [cytosol] + phosphate [cytosol]. Choline ABC transport, encoded by (g.3133.peg.3659 or g.3133.peg.3999) and (g.3133.peg.3073 or g.3133.peg.3008) and (g.3133.peg.3175 or g.3133.peg.3235) and (g.3133.peg.3581 or g.3133.peg.3944).
- calcium(2+) [extracellular space] + Citrate [extracellular space] + H+ [extracellular space] → calcium(2+) [cytosol] + Citrate [cytosol] + H+ [cytosol]. citrate-ca2[c]:H+ symporter irreversible, encoded by g.3133.peg.105.
- Citrate [extracellular space] + H+ [extracellular space] → Citrate [cytosol] + H+ [cytosol]. citrate transport in via proton symport, no gene assigned.
- CO2 [extracellular space] ⇌ CO2 [cytosol]. CO2 Transporter via Diffusion, no gene assigned.
- Co2+ [cytosol] ⇌ Co2+ [extracellular space]. cobalt transport in/out via permease (no H+), encoded by g.3133.peg.3432.
- ATP [cytosol] + L-Carnitine [extracellular space] + H2O [cytosol] → ADP [cytosol] + L-Carnitine [cytosol] + H+ [cytosol] + phosphate [cytosol]. L-carnitine transport via ABC system, encoded by (g.3133.peg.3999 or g.3133.peg.3659) and (g.3133.peg.3008 or g.3133.peg.3073) and (g.3133.peg.3944 or g.3133.peg.3581) and (g.3133.peg.3175 or g.3133.peg.3235).
- chromate [cytosol] + H+ [extracellular space] ⇌ chromate [extracellular space] + H+ [cytosol]. chromate transport out via proton antiport, encoded by g.3133.peg.4249 or g.3133.peg.4114.
- cytosine [extracellular space] + H+ [extracellular space] → cytosine [cytosol] + H+ [cytosol]. cytosine transport in via proton symport, encoded by g.3133.peg.4060 or g.3133.peg.392.
- ATP [cytosol] + crotonobetaine [extracellular space] + H2O [cytosol] → ADP [cytosol] + crotonobetaine [cytosol] + H+ [cytosol] + phosphate [cytosol]. Crotono-betaine ABC transport, encoded by (g.3133.peg.2609 or g.3133.peg.3464) and (g.3133.peg.3464 or g.3133.peg.2792) and (g.3133.peg.3099 or g.3133.peg.2219).
- Cytidine [extracellular space] + H+ [extracellular space] ⇌ Cytidine [cytosol] + H+ [cytosol]. Cytidine Transport in via Proton Symport, Reversible, encoded by g.3133.peg.1590 or g.3133.peg.724 or g.3133.peg.892.
- 2-deoxyadenosine [extracellular space] + H+ [extracellular space] ⇌ 2-deoxyadenosine [cytosol] + H+ [cytosol]. deoxyadenosine transport in via proton symport reversible, encoded by (g.3133.peg.1590 or g.3133.peg.724 or g.3133.peg.892) and unknown gene.
- D-alanine [extracellular space] + H+ [extracellular space] ⇌ D-alanine [cytosol] + H+ [cytosol]. D-Alanine Transport via Proton Symport, encoded by (g.3133.peg.3684 or g.3133.peg.360) or ((g.3133.peg.360 or g.3133.peg.3684) and unknown gene).
- Deoxycytidine [extracellular space] + H+ [extracellular space] ⇌ Deoxycytidine [cytosol] + H+ [cytosol]. deoxycytidine transport in via proton symport reversible, encoded by g.3133.peg.1590 or g.3133.peg.892 or g.3133.peg.724.
- 2-Dehydro-3-deoxy-D-gluconate [extracellular space] + H+ [extracellular space] ⇌ 2-Dehydro-3-deoxy-D-gluconate [cytosol] + H+ [cytosol]. 2-dehydro-3-deoxy-D-gluconate transport via proton symport, reversible, encoded by g.3133.peg.1869.
- ATP [cytosol] + Dextrin [extracellular space] + H2O [cytosol] → ADP [cytosol] + Dextrin [cytosol] + H+ [cytosol] + phosphate [cytosol]. Dextrin uptake via ABC transporter, no gene assigned.
- ATP [cytosol] + Gemcitabine [extracellular space] + H2O [cytosol] → ADP [cytosol] + Gemcitabine [cytosol] + H+ [cytosol] + phosphate [cytosol]. Gemcitabine (2,2-difluorodeoxycytidine) Purine nucleoside ABC transporter, no gene assigned.
- 2,2-Difluorodeoxyuridine [cytosol] → 2,2-Difluorodeoxyuridine [extracellular space]. 2,2-Difluorodeoxyuridine export, no gene assigned.
- Deoxyguanosine [extracellular space] + H+ [extracellular space] → Deoxyguanosine [cytosol] + H+ [cytosol]. deoxyguanosine transport in via proton symport, encoded by g.3133.peg.1590 or g.3133.peg.892 or g.3133.peg.724.
- Deoxyinosine [extracellular space] + H+ [extracellular space] → Deoxyinosine [cytosol] + H+ [cytosol]. deoxyinosine transport in via proton symport, encoded by g.3133.peg.892 or g.3133.peg.724 or g.3133.peg.1590.
- ATP [cytosol] + 2-deoxy-D-ribose [extracellular space] + H2O [cytosol] → ADP [cytosol] + 2-deoxy-D-ribose [cytosol] + H+ [cytosol] + phosphate [cytosol]. Deoxyribose transport via ABC system, encoded by g.3133.peg.4170 and g.3133.peg.4057 and g.3133.peg.4024 and g.3133.peg.4276.
- H+ [extracellular space] + D-serine [extracellular space] ⇌ H+ [cytosol] + D-serine [cytosol]. d_Serine transport via proton symport, encoded by g.3133.peg.360 or g.3133.peg.3684.
- Deoxyuridine [extracellular space] + H+ [extracellular space] → Deoxyuridine [cytosol] + H+ [cytosol]. deoxyuridine transport in via proton symport, encoded by g.3133.peg.724 or g.3133.peg.892 or g.3133.peg.1590.
- Ethanolamine [extracellular space] + H+ [extracellular space] → Ethanolamine [cytosol] + H+ [cytosol]. Ethanolamine transport in via proton symport, encoded by g.3133.peg.558.
- ATP [cytosol] + ethanesulfonate [extracellular space] + H2O [cytosol] → ADP [cytosol] + ethanesulfonate [cytosol] + H+ [cytosol] + phosphate [cytosol]. ethanesulfonate transport via ABC system, encoded by g.3133.peg.3814 and g.3133.peg.3296 and g.3133.peg.3676.
- ATP [cytosol] + Fe3+ [extracellular space] + H2O [cytosol] → ADP [cytosol] + Fe3+ [cytosol] + H+ [cytosol] + phosphate [cytosol]. iron (III) transport via ABC system (EC 3.6.3.30), no gene assigned.
- ATP [cytosol] + Ferrichrome [extracellular space] + H2O [cytosol] → ADP [cytosol] + Ferrichrome [cytosol] + H+ [cytosol] + phosphate [cytosol]. Ferrichrome transport via ABC module, encoded by ((g.3133.peg.2474 or g.3133.peg.2321) and g.3133.peg.2449) or (g.3133.peg.2093 or g.3133.peg.2706).
- ATP [cytosol] + Folate [cytosol] + H2O [cytosol] → ADP [cytosol] + Folate [extracellular space] + H+ [cytosol] + phosphate [cytosol]. Folate Transport by ABCa11, encoded by 743710.3.63_27.peg or 743710.3.64_27.peg or 743710.3.65_26.peg.
- Formate [extracellular space] + H+ [extracellular space] ⇌ Formate [cytosol] + H+ [cytosol]. formate transport in via proton symport, encoded by g.3133.peg.35.
- D-Fructose [extracellular space] + Phosphoenolpyruvate [cytosol] → D-Fructose 1-phosphate [cytosol] + Pyruvate [cytosol]. D-fructose transport via PEP:Pyr PTS, encoded by g.3133.peg.1338 and g.3133.peg.1555 and g.3133.peg.1338 and g.3133.peg.1678 and g.3133.peg.1338.
- Fumarate [extracellular space] + H+ [extracellular space] ⇌ Fumarate [cytosol] + H+ [cytosol]. fumarate reversible transport via symport, encoded by g.3133.peg.2822 or g.3133.peg.2872.
- D-Galactarate [extracellular space] + H+ [extracellular space] ⇌ D-Galactarate [cytosol] + H+ [cytosol]. galactarate transport in via proton symport, encoded by g.3133.peg.2991.
- galactitol [extracellular space] + Phosphoenolpyruvate [cytosol] → Galactitol 1-phosphate [cytosol] + Pyruvate [cytosol]. Galactitol transport via PEP:Pyr PTS, encoded by unknown genes and g.3133.peg.1555 and g.3133.peg.1678 and unknown gene.
- D-Galactose [extracellular space] ⇌ D-Galactose [cytosol]. Galactose Transport (Uniport), no gene assigned.
- D-Galactose [extracellular space] + 2 H+ [extracellular space] → D-Galactose [cytosol] + 2 H+ [cytosol]. D-Galactose Transport via Proton Symport, encoded by g.3133.peg.3940.
- D-Glucosamine [extracellular space] + Phosphoenolpyruvate [cytosol] → D-Glucosamine 6-phosphate [cytosol] + Pyruvate [cytosol]. D-glucosamine transport via PEP:Pyr PTS, encoded by g.3133.peg.1678 and g.3133.peg.1555.
- ATP [cytosol] + gamma-butyrobetaine [extracellular space] + H2O [cytosol] → ADP [cytosol] + gamma-butyrobetaine [cytosol] + H+ [cytosol] + phosphate [cytosol]. gbbtn[c] ABC transport, encoded by (g.3133.peg.2609 or g.3133.peg.3464) and (g.3133.peg.3464 or g.3133.peg.2792) and (g.3133.peg.3099 or g.3133.peg.2219).
- glycolaldehyde [extracellular space] ⇌ glycolaldehyde [cytosol]. Glycoaldehydye reversible transport, no gene assigned.
- D-gluconate [extracellular space] + H+ [extracellular space] ⇌ D-gluconate [cytosol] + H+ [cytosol]. D-gluconate transport via proton symport, reversible, encoded by g.3133.peg.1053 or g.3133.peg.1906 or g.3133.peg.1295 or g.3133.peg.980.
- D-glucarate(2-) [extracellular space] + H+ [extracellular space] ⇌ D-glucarate(2-) [cytosol] + H+ [cytosol]. glucarate transport in via proton symport, encoded by g.3133.peg.2991.
- ATP [cytosol] + D-glucose [extracellular space] + H2O [cytosol] → ADP [cytosol] + D-glucose [cytosol] + H+ [cytosol] + phosphate [cytosol]. D-glucose transport via ABC system (EC 3.6.3.17), encoded by g.3133.peg.949 or g.3133.peg.798.
- D-glucose [extracellular space] + Phosphoenolpyruvate [cytosol] → D-Glucose 6-phosphate [cytosol] + Pyruvate [cytosol]. D-glucose transport via PEP:Pyr PTS, encoded by ((g.3133.peg.1548 or g.3133.peg.2653) and (g.3133.peg.1548 or g.3133.peg.2653) and (g.3133.peg.2653 or g.3133.peg.1548)) or ((g.3133.peg.1548 or g.3133.peg.2653) and g.3133.peg.1555 and (g.3133.peg.1548 or g.3133.peg.2653) and g.3133.peg.1678 and (g.3133.peg.1548 or g.3133.peg.2653)) or (g.3133.peg.3164 and g.3133.peg.3164).
- D-glucose [extracellular space] + H+ [extracellular space] → D-glucose [cytosol] + H+ [cytosol]. D-glucose transport in via proton symport, encoded by g.3133.peg.2919.
- L-glutamine [extracellular space] + Sodium [extracellular space] → L-glutamine [cytosol] + Sodium [cytosol]. Transport of L-Glutamine  via Sodium Symport, Reversible, encoded by g.3133.peg.2856.
- L-glutamate [extracellular space] + H+ [extracellular space] ⇌ L-glutamate [cytosol] + H+ [cytosol]. L-glutamate transport via proton symport, reversible, encoded by g.3133.peg.2533 or g.3133.peg.2201.
- ATP [cytosol] + Glycyl-L-asparagine [extracellular space] + H2O [cytosol] → ADP [cytosol] + Glycyl-L-asparagine [cytosol] + H+ [cytosol] + phosphate [cytosol]. Glycyl-L-asparagine transport via ABC system, encoded by (g.3133.peg.2786 or g.3133.peg.2556 or g.3133.peg.1223) or (g.3133.peg.2645 or g.3133.peg.1268 or g.3133.peg.2226) or (g.3133.peg.2891 or g.3133.peg.1901 or g.3133.peg.2412 or g.3133.peg.2557) or (g.3133.peg.1431 or g.3133.peg.2926 or g.3133.peg.2490).
- ATP [cytosol] + Glycyl-L-aspartate [extracellular space] + H2O [cytosol] → ADP [cytosol] + Glycyl-L-aspartate [cytosol] + H+ [cytosol] + phosphate [cytosol]. Glycyl-L-aspartate transport via ABC system, encoded by (g.3133.peg.1223 or g.3133.peg.2786 or g.3133.peg.2556) or (g.3133.peg.1268 or g.3133.peg.2645 or g.3133.peg.2226) or (g.3133.peg.2557 or g.3133.peg.2412 or g.3133.peg.1901 or g.3133.peg.2891) or (g.3133.peg.2490 or g.3133.peg.1431 or g.3133.peg.2926).
- ATP [cytosol] + glycine betaine [extracellular space] + H2O [cytosol] → ADP [cytosol] + glycine betaine [cytosol] + H+ [cytosol] + phosphate [cytosol]. Glycine betaine transport via ABC system, encoded by ((g.3133.peg.2219 or g.3133.peg.3099) and (g.3133.peg.3464 or g.3133.peg.2792) and (g.3133.peg.3464 or g.3133.peg.2609)) or (g.3133.peg.3099 or g.3133.peg.2219).
- glycine betaine [extracellular space] + H+ [extracellular space] ⇌ glycine betaine [cytosol] + H+ [cytosol]. Glycine betaine transport via proton symport, reversible, encoded by g.3133.peg.3957.
- Glycerol 3-phosphate [extracellular space] + H+ [extracellular space] ⇌ Glycerol 3-phosphate [cytosol] + H+ [cytosol]. glycerol-3-phosphate transport in via proton symport, encoded by g.3133.peg.2944.
- ATP [cytosol] + Gly-Cys [extracellular space] + H2O [cytosol] → ADP [cytosol] + Gly-Cys [cytosol] + H+ [cytosol] + phosphate [cytosol]. Gly-Cys ABC transporter, encoded by (g.3133.peg.1223 or g.3133.peg.2786 or g.3133.peg.2556) or (g.3133.peg.2226 or g.3133.peg.2645 or g.3133.peg.1268) or (g.3133.peg.2412 or g.3133.peg.2557 or g.3133.peg.1901 or g.3133.peg.2891) or (g.3133.peg.2490 or g.3133.peg.2926 or g.3133.peg.1431).
- Glycerol [cytosol] ⇌ Glycerol [extracellular space]. Glycerol Transport via Channel, encoded by g.3133.peg.3429.
- ATP [cytosol] + Glycyl-L-glutamine [extracellular space] + H2O [cytosol] → ADP [cytosol] + Glycyl-L-glutamine [cytosol] + H+ [cytosol] + phosphate [cytosol]. Glycyl-L-glutamine transport via ABC system, encoded by (g.3133.peg.2786 or g.3133.peg.2556 or g.3133.peg.1223) or (g.3133.peg.2226 or g.3133.peg.2645 or g.3133.peg.1268) or (g.3133.peg.2557 or g.3133.peg.2412 or g.3133.peg.2891 or g.3133.peg.1901) or (g.3133.peg.2926 or g.3133.peg.1431 or g.3133.peg.2490).
- ATP [cytosol] + Glycyl-L-glutamate [extracellular space] + H2O [cytosol] → ADP [cytosol] + Glycyl-L-glutamate [cytosol] + H+ [cytosol] + phosphate [cytosol]. Glycyl-L-glutamate transport via ABC system, encoded by (g.3133.peg.1223 or g.3133.peg.2556 or g.3133.peg.2786) or (g.3133.peg.2645 or g.3133.peg.1268 or g.3133.peg.2226) or (g.3133.peg.2412 or g.3133.peg.2557 or g.3133.peg.1901 or g.3133.peg.2891) or (g.3133.peg.2490 or g.3133.peg.2926 or g.3133.peg.1431).
- Glycylleucine [extracellular space] + H+ [extracellular space] → Glycylleucine [cytosol] + H+ [cytosol]. Transport of Glycylleucine by the Apical Pept1 Amino Acid Transporters, encoded by (g.3133.peg.1223 or g.3133.peg.2786 or g.3133.peg.2556) or (g.3133.peg.2226 or g.3133.peg.2645 or g.3133.peg.1268) or (g.3133.peg.2412 or g.3133.peg.2557 or g.3133.peg.2891 or g.3133.peg.1901) or (g.3133.peg.2490 or g.3133.peg.2926 or g.3133.peg.1431).
- ATP [cytosol] + Glycyl-L-methionine [extracellular space] + H2O [cytosol] → ADP [cytosol] + Glycyl-L-methionine [cytosol] + H+ [cytosol] + phosphate [cytosol]. Glycyl-L-methionine transport via ABC system, encoded by (g.3133.peg.2786 or g.3133.peg.2556 or g.3133.peg.1223) or (g.3133.peg.1268 or g.3133.peg.2645 or g.3133.peg.2226) or (g.3133.peg.2412 or g.3133.peg.2557 or g.3133.peg.1901 or g.3133.peg.2891) or (g.3133.peg.1431 or g.3133.peg.2926 or g.3133.peg.2490).